Path2Models BMID000000141912: Benzoxazinoid biosynthesis
Organism: Chlorobaculum parvum (strain NCIB 8327)
1 reaction and 4 genes.
The model assigns no subsystems; reactions are grouped by the KEGG pathway of their KEGG reaction, so a group may be only a fragment of its pathway. Arrows are two-way because the pipeline did not curate directions.

reaction | equation | compartment | EC | gene rule | PMID
(1S,2R)-1-C-(indol-3-yl)glycerol 3-phosphate D-glyceraldehyde-3-phosphate-lyase | indole + D-glyceraldehyde 3-phosphate ⇌ (1S,2R)-1-C-(indol-3-yl)glycerol 3-phosphate(2-) | intracellular | 4.1.2.8, 4.2.1.20 | Cpar_1362 or MetaCyc_GH95_1412_MONOMER or MetaCyc_GH95_1401_MONOMER or MetaCyc_GH95_1893_MONOMER | -

Genes: Cpar_1362, MetaCyc_GH95_1412_MONOMER, MetaCyc_GH95_1401_MONOMER, MetaCyc_GH95_1893_MONOMER